A KEGG organism pathway
Organism: Geobacillus zalihae (Prokaryotes > Bacteria > Bacilli > Geobacillus) (part 1 of 2)
Derived from the reference map by orthology, which does not show that the pathway is active here.

[Reaction sequence 1]
Step 1: Cob(II)yrinate a,c diamide => Adenosyl cobyrinate a,c diamide. 2 ATP + 2 Cob(II)yrinate a,c diamide + [Reduced NADPH---hemoprotein reductase] <=> 2 Triphosphate + 2 Adenosyl cobyrinate a,c diamide + [Oxidized NADPH---hemoprotein reductase] (R12184, EC 2.5.1.17). Catalysed by cob(I)alamin adenosyltransferase: IC807_07430; cob(I)alamin adenosyltransferase: cobO (IC807_05115).
Step 2: Adenosyl cobyrinate a,c diamide => Adenosyl cobyrinate hexaamide. Adenosyl cobyrinate a,c diamide + 4 L-Glutamine + 4 ATP + 4 H2O <=> Adenosyl cobyrinate hexaamide + 4 L-Glutamate + 4 Orthophosphate + 4 ADP (R05225, EC 6.3.5.10). Catalysed by adenosylcobyric acid synthase: IC807_05135.
Step 3: Adenosyl cobyrinate hexaamide => Adenosyl cobinamide. ATP + Adenosyl cobyrinate hexaamide + (R)-1-Aminopropan-2-ol <=> ADP + Orthophosphate + Adenosyl cobinamide (R07302, EC 6.3.1.10). Catalysed by adenosylcobinamide-phosphate synthase: IC807_07460.
Step 4: Adenosyl cobinamide => Adenosyl cobinamide phosphate. Adenosyl cobinamide + ATP <=> Adenosyl cobinamide phosphate + ADP (R05221, EC 2.7.1.156). Catalysed by adenosylcobinamide kinase / adenosylcobinamide-phosphate guanylyltransferase: IC807_07450. Alternatively: Adenosyl cobinamide + GTP <=> Adenosyl cobinamide phosphate + GDP (R06558, EC 2.7.1.156). Catalysed by adenosylcobinamide kinase / adenosylcobinamide-phosphate guanylyltransferase: IC807_07450.
Alternative to steps 3-4: Adenosyl cobyrinate hexaamide => Adenosyl cobinamide phosphate. Adenosyl cobyrinate hexaamide + D-1-Aminopropan-2-ol O-phosphate + ATP <=> Adenosyl cobinamide phosphate + ADP + Orthophosphate (R06529, EC 6.3.1.10). Catalysed by adenosylcobinamide-phosphate synthase: IC807_07460.
Step 5: Adenosyl cobinamide phosphate => Adenosine-GDP-cobinamide. Adenosyl cobinamide phosphate + GTP <=> Adenosine-GDP-cobinamide + Diphosphate (R05222, EC 2.7.7.62). Catalysed by adenosylcobinamide kinase / adenosylcobinamide-phosphate guanylyltransferase: IC807_07450.
Step 6: New starting compound: Dimethylbenzimidazole => N1-(5-Phospho-alpha-D-ribosyl)-5,6-dimethylbenzimidazole. Nicotinate D-ribonucleotide + Dimethylbenzimidazole <=> Nicotinate + N1-(5-Phospho-alpha-D-ribosyl)-5,6-dimethylbenzimidazole + H+ (R04148, EC 2.4.2.21). Catalysed by nicotinate-nucleotide--dimethylbenzimidazole phosphoribosyltransferase: cobT (IC807_05125).
Step 7: N1-(5-Phospho-alpha-D-ribosyl)-5,6-dimethylbenzimidazole => alpha-Ribazole. N1-(5-Phospho-alpha-D-ribosyl)-5,6-dimethylbenzimidazole + H2O <=> alpha-Ribazole + Orthophosphate (R04594, EC 3.1.3.73). Catalysed by alpha-ribazole phosphatase: IC807_07440.
Step 8: Adenosine-GDP-cobinamide + alpha-Ribazole => Cobamide coenzyme. Cobamide coenzyme + GMP <=> Adenosine-GDP-cobinamide + alpha-Ribazole (R05223, EC 2.7.8.26). Catalysed by adenosylcobinamide-GDP ribazoletransferase: IC807_07445.

[Reaction sequence 2]
Step 1: GTP => 2,5-Diamino-6-(5-phospho-D-ribosylamino)pyrimidin-4(3H)-one. GTP + 4 H2O <=> Formate + 2,5-Diamino-6-(5-phospho-D-ribosylamino)pyrimidin-4(3H)-one + 2 Orthophosphate (R00425, EC 3.5.4.25). Catalysed by 3,4-dihydroxy 2-butanone 4-phosphate synthase / GTP cyclohydrolase II: IC807_07585.
Step 2: 2,5-Diamino-6-(5-phospho-D-ribosylamino)pyrimidin-4(3H)-one => 5-Amino-6-(5'-phosphoribosylamino)uracil. 2,5-Diamino-6-(5-phospho-D-ribosylamino)pyrimidin-4(3H)-one + H2O <=> 5-Amino-6-(5'-phosphoribosylamino)uracil + Ammonia (R03459, EC 3.5.4.26). Catalysed by diaminohydroxyphosphoribosylaminopyrimidine deaminase / 5-amino-6-(5-phosphoribosylamino)uracil reductase: ribD (IC807_07595).
Step 3: 5-Amino-6-(5'-phosphoribosylamino)uracil => 5-Amino-6-(5'-phospho-D-ribitylamino)uracil. 5-Amino-6-(5'-phospho-D-ribitylamino)uracil + NADP+ <=> 5-Amino-6-(5'-phosphoribosylamino)uracil + NADPH + H+ (R03458, EC 1.1.1.193). Catalysed by diaminohydroxyphosphoribosylaminopyrimidine deaminase / 5-amino-6-(5-phosphoribosylamino)uracil reductase: ribD.
Step 4: 5-Amino-6-(5'-phospho-D-ribitylamino)uracil => 5-Amino-6-(1-D-ribitylamino)uracil. 5-Amino-6-(5'-phospho-D-ribitylamino)uracil + H2O <=> 5-Amino-6-(1-D-ribitylamino)uracil + Orthophosphate (R07280, EC 3.1.3.104). Catalysed by 5-amino-6-(5-phospho-D-ribitylamino)uracil phosphatase: IC807_17355.
Step 5: New starting compound: D-Ribulose 5-phosphate => L-3,4-Dihydroxybutan-2-one 4-phosphate. D-Ribulose 5-phosphate <=> L-3,4-Dihydroxybutan-2-one 4-phosphate + Formate (R07281, EC 4.1.99.12). Catalysed by 3,4-dihydroxy 2-butanone 4-phosphate synthase / GTP cyclohydrolase II: IC807_07585.
Step 6: 5-Amino-6-(1-D-ribitylamino)uracil + L-3,4-Dihydroxybutan-2-one 4-phosphate => 6,7-Dimethyl-8-(D-ribityl)lumazine. 5-Amino-6-(1-D-ribitylamino)uracil + L-3,4-Dihydroxybutan-2-one 4-phosphate <=> 6,7-Dimethyl-8-(D-ribityl)lumazine + 2 H2O + Orthophosphate (R04457, EC 2.5.1.78). Catalysed by 6,7-dimethyl-8-ribityllumazine synthase: IC807_07580.
Step 7: 6,7-Dimethyl-8-(D-ribityl)lumazine => Riboflavin. 2 6,7-Dimethyl-8-(D-ribityl)lumazine <=> Riboflavin + 5-Amino-6-(1-D-ribitylamino)uracil (R00066, EC 2.5.1.9). Catalysed by riboflavin synthase: ribE (IC807_07590).
Step 8: Riboflavin => FMN. ATP + Riboflavin <=> ADP + FMN (R00549, EC 2.7.1.26). Catalysed by riboflavin kinase / FMN adenylyltransferase: ribF (IC807_01940).
Step 9: FMN => FAD. ATP + FMN <=> Diphosphate + FAD (R00161, EC 2.7.7.2). Catalysed by riboflavin kinase / FMN adenylyltransferase: ribF.

[Reaction sequence 3]
Step 1: Chorismate <=> Isochorismate (R01717, EC 5.4.4.2). Catalysed by menaquinone-specific isochorismate synthase: IC807_10535.
Step 2: Isochorismate => 2-Succinyl-5-enolpyruvyl-6-hydroxy-3-cyclohexene-1-carboxylate. Isochorismate + 2-Oxoglutarate <=> 2-Succinyl-5-enolpyruvyl-6-hydroxy-3-cyclohexene-1-carboxylate + CO2 (R08165, EC 2.2.1.9). Catalysed by 2-succinyl-5-enolpyruvyl-6-hydroxy-3-cyclohexene-1-carboxylate synthase: menD (IC807_10530).
Step 3: 2-Succinyl-5-enolpyruvyl-6-hydroxy-3-cyclohexene-1-carboxylate => (1R,6R)-6-Hydroxy-2-succinylcyclohexa-2,4-diene-1-carboxylate. 2-Succinyl-5-enolpyruvyl-6-hydroxy-3-cyclohexene-1-carboxylate <=> (1R,6R)-6-Hydroxy-2-succinylcyclohexa-2,4-diene-1-carboxylate + Pyruvate (R08166, EC 4.2.99.20). Catalysed by 2-succinyl-6-hydroxy-2,4-cyclohexadiene-1-carboxylate synthase: menH (IC807_10525).
Step 4: (1R,6R)-6-Hydroxy-2-succinylcyclohexa-2,4-diene-1-carboxylate => 2-Succinylbenzoate. 2-Succinylbenzoate + H2O <=> (1R,6R)-6-Hydroxy-2-succinylcyclohexa-2,4-diene-1-carboxylate (R04031, EC 4.2.1.113). Catalysed by o-succinylbenzoate synthase: menC (IC807_00410).
Step 5: 2-Succinylbenzoate => 2-Succinylbenzoyl-CoA. ATP + 2-Succinylbenzoate + CoA <=> AMP + Diphosphate + 2-Succinylbenzoyl-CoA (R04030, EC 6.2.1.26). Catalysed by o-succinylbenzoate---CoA ligase: IC807_10515.
Step 6: 2-Succinylbenzoyl-CoA => 1,4-Dihydroxy-2-naphthoyl-CoA. 2-Succinylbenzoyl-CoA <=> 1,4-Dihydroxy-2-naphthoyl-CoA + H2O (R07263, EC 4.1.3.36). Catalysed by naphthoate synthase: menB (IC807_10520).
Step 7: 1,4-Dihydroxy-2-naphthoyl-CoA => 1,4-Dihydroxy-2-naphthoate. 1,4-Dihydroxy-2-naphthoyl-CoA + H2O <=> 1,4-Dihydroxy-2-naphthoate + CoA (R07262, EC 3.1.2.28). Catalysed by 1,4-dihydroxy-2-naphthoyl-CoA hydrolase: IC807_03870.
Step 8: 1,4-Dihydroxy-2-naphthoate + all-trans-Polyprenyl diphosphate => Demethylmenaquinol. all-trans-Polyprenyl diphosphate + 1,4-Dihydroxy-2-naphthoate <=> Demethylmenaquinol + Diphosphate + CO2 (R10757, EC 2.5.1.74). Catalysed by 1,4-dihydroxy-2-naphthoate polyprenyltransferase: IC807_10540.
Step 9: Demethylmenaquinol => Menaquinol. Demethylmenaquinol + S-Adenosyl-L-methionine <=> Menaquinol + S-Adenosyl-L-homocysteine (R09736, EC 2.1.1.163). Catalysed by demethylmenaquinone methyltransferase / 2-methoxy-6-polyprenyl-1,4-benzoquinol methylase: menG (IC807_07210).

[Reaction sequence 4]
Step 1: L-Glutamyl-tRNA(Glu) => (S)-4-Amino-5-oxopentanoate. L-Glutamyl-tRNA(Glu) + NADPH + H+ <=> (S)-4-Amino-5-oxopentanoate + tRNA(Glu) + NADP+ (R04109, EC 1.2.1.70). Catalysed by glutamyl-tRNA reductase: IC807_09375.
Step 2: (S)-4-Amino-5-oxopentanoate => 5-Aminolevulinate. 5-Aminolevulinate <=> (S)-4-Amino-5-oxopentanoate (R02272, EC 5.4.3.8). Catalysed by glutamate-1-semialdehyde 2,1-aminomutase: hemL (IC807_09350), IC807_16120.
Step 3: 5-Aminolevulinate => Porphobilinogen. 2 5-Aminolevulinate <=> Porphobilinogen + 2 H2O (R00036, EC 4.2.1.24). Catalysed by porphobilinogen synthase: hemB (IC807_09355).
Step 4: Porphobilinogen => Hydroxymethylbilane. 4 Porphobilinogen + H2O <=> Hydroxymethylbilane + 4 Ammonia (R00084, EC 2.5.1.61). Catalysed by hydroxymethylbilane synthase: hemC (IC807_09365).
Step 5: Hydroxymethylbilane => Uroporphyrinogen III. Hydroxymethylbilane <=> Uroporphyrinogen III + H2O (R03165, EC 4.2.1.75). Catalysed by uroporphyrinogen-III synthase: IC807_05330, IC807_09360.
Step 6: Uroporphyrinogen III => Coproporphyrinogen III. Uroporphyrinogen III <=> Coproporphyrinogen III + 4 CO2 (R03197, EC 4.1.1.37). Catalysed by uroporphyrinogen decarboxylase: hemE (IC807_16855).
Step 7: Coproporphyrinogen III => Coproporphyrin III. Coproporphyrinogen III + 3 Oxygen <=> Coproporphyrin III + 3 Hydrogen peroxide (R04178, EC 1.3.3.15). Catalysed by protoporphyrinogen/coproporphyrinogen III oxidase: hemY (IC807_16865).
Step 8: Coproporphyrin III => Fe-coproporphyrin III. Fe-coproporphyrin III + 2 H+ <=> Coproporphyrin III + Fe2+ (R11329, EC 4.99.1.9). Catalysed by protoporphyrin/coproporphyrin ferrochelatase: hemH (IC807_16860).
Step 9: Fe-coproporphyrin III => Heme. Fe-coproporphyrin III + 2 Hydrogen peroxide <=> Heme + 2 CO2 + 4 H2O (R11522, EC 1.3.98.5). Catalysed by hydrogen peroxide-dependent heme synthase: IC807_13110.

[Reaction sequence 5]
Step 1: L-Glutamyl-tRNA(Glu) => (S)-4-Amino-5-oxopentanoate. Reaction R04109 (IC807_09375), as in step 1 of reaction sequence 4.
Step 2: (S)-4-Amino-5-oxopentanoate => 5-Aminolevulinate. Reaction R02272 (hemL, IC807_16120), as in step 2 of reaction sequence 4.
Step 3: 5-Aminolevulinate => Porphobilinogen. Reaction R00036 (hemB), as in step 3 of reaction sequence 4.
Step 4: Porphobilinogen => Hydroxymethylbilane. Reaction R00084 (hemC), as in step 4 of reaction sequence 4.
Step 5: Hydroxymethylbilane => Uroporphyrinogen III. Reaction R03165 (IC807_05330, IC807_09360), as in step 5 of reaction sequence 4.
Step 6: Uroporphyrinogen III => Precorrin 2. 2 S-Adenosyl-L-methionine + Uroporphyrinogen III <=> 2 S-Adenosyl-L-homocysteine + Precorrin 2 (R03194, EC 2.1.1.107). Catalysed by uroporphyrin-III C-methyltransferase: cobA (IC807_05120), cobA (IC807_15745).
Step 7: Precorrin 2 => Sirohydrochlorin. Precorrin 2 + NAD+ <=> Sirohydrochlorin + NADH + H+ (R03947, EC 1.3.1.76). Catalysed by precorrin-2 dehydrogenase: IC807_15710.
Step 8: Sirohydrochlorin => Siroheme. Siroheme + 2 H+ <=> Fe2+ + Sirohydrochlorin (R02864, EC 4.99.1.4). Catalysed by sirohydrochlorin ferrochelatase: IC807_15740.

[Reaction sequence 6 (genes listed for only part of it)]
Step 1: GTP => Formamidopyrimidine nucleoside triphosphate. GTP + H2O <=> Formamidopyrimidine nucleoside triphosphate (R00428, EC 3.5.4.16). Catalysed by GTP cyclohydrolase IA: folE (IC807_07225).
Step 2: Formamidopyrimidine nucleoside triphosphate => 2,5-Diaminopyrimidine nucleoside triphosphate. Formamidopyrimidine nucleoside triphosphate + H2O <=> 2,5-Diaminopyrimidine nucleoside triphosphate + Formate (R05046, EC 3.5.4.16). Catalysed by GTP cyclohydrolase IA: folE.
Step 3: 2,5-Diaminopyrimidine nucleoside triphosphate <=> 2,5-Diamino-6-(5'-triphosphoryl-3',4'-trihydroxy-2'-oxopentyl)-amino-4-oxopyrimidine (R05048, EC 3.5.4.16). Catalysed by GTP cyclohydrolase IA: folE.
Step 4: 2,5-Diamino-6-(5'-triphosphoryl-3',4'-trihydroxy-2'-oxopentyl)-amino-4-oxopyrimidine => 7,8-Dihydroneopterin 3'-triphosphate. 7,8-Dihydroneopterin 3'-triphosphate + H2O <=> 2,5-Diamino-6-(5'-triphosphoryl-3',4'-trihydroxy-2'-oxopentyl)-amino-4-oxopyrimidine (R04639, EC 3.5.4.16). Catalysed by GTP cyclohydrolase IA: folE.
Step 5: 7,8-Dihydroneopterin 3'-triphosphate => Dihydroneopterin phosphate. Reaction R04638. No gene is listed for this step.
Step 6: Dihydroneopterin phosphate => 7,8-Dihydroneopterin. Reaction R04621. No gene is listed for this step.
Alternative to steps 5-6: 7,8-Dihydroneopterin 3'-triphosphate => 7,8-Dihydroneopterin. 7,8-Dihydroneopterin 3'-triphosphate + 3 H2O <=> 7,8-Dihydroneopterin + 3 Orthophosphate (R04620, EC 3.1.3.1). Catalysed by alkaline phosphatase: IC807_09725.
Step 7: 7,8-Dihydroneopterin => 6-(Hydroxymethyl)-7,8-dihydropterin. 7,8-Dihydroneopterin <=> Glycolaldehyde + 6-(Hydroxymethyl)-7,8-dihydropterin (R03504, EC 4.1.2.25). Catalysed by 7,8-dihydroneopterin aldolase/epimerase/oxygenase: folB (IC807_13890).
Step 8: 6-(Hydroxymethyl)-7,8-dihydropterin => 6-Hydroxymethyl-7,8-dihydropterin diphosphate. ATP + 6-(Hydroxymethyl)-7,8-dihydropterin <=> AMP + 6-Hydroxymethyl-7,8-dihydropterin diphosphate (R03503, EC 2.7.6.3). Catalysed by 2-amino-4-hydroxy-6-hydroxymethyldihydropteridine diphosphokinase: folK (IC807_13895).
Step 9: From the product of step 7: 6-(Hydroxymethyl)-7,8-dihydropterin => Dihydropteroate. 6-(Hydroxymethyl)-7,8-dihydropterin + 4-Aminobenzoate <=> Dihydropteroate + H2O (R03066, EC 2.5.1.15). Catalysed by dihydropteroate synthase: folP (IC807_13885).
Step 10: From the product of step 8: 6-Hydroxymethyl-7,8-dihydropterin diphosphate => Dihydropteroate. 6-Hydroxymethyl-7,8-dihydropterin diphosphate + 4-Aminobenzoate <=> Diphosphate + Dihydropteroate (R03067, EC 2.5.1.15). Catalysed by dihydropteroate synthase: folP.
Step 11: Dihydropteroate => Dihydrofolate. ATP + Dihydropteroate + L-Glutamate <=> ADP + Orthophosphate + Dihydrofolate (R02237, EC 6.3.2.12, 6.3.2.17). Catalysed by dihydrofolate synthase / folylpolyglutamate synthase: IC807_09325.
Step 12: Dihydrofolate <=> Tetrahydrofolate. Tetrahydrofolate + NAD+ <=> Dihydrofolate + NADH + H+ (R00936, EC 1.5.1.3). Catalysed by dihydrofolate reductase: IC807_05035. Alternatively: Tetrahydrofolate + NADP+ <=> Dihydrofolate + NADPH + H+ (R00939, EC 1.5.1.3). Catalysed by dihydrofolate reductase: IC807_05035.

[Reaction sequence 7]
Step 1: UMP <=> UDP. ATP + UMP <=> ADP + UDP (R00158, EC 2.7.4.22). Catalysed by uridylate kinase: IC807_01860.
Step 2: UDP <=> UTP. ATP + UDP <=> ADP + UTP (R00156, EC 2.7.4.6). Catalysed by nucleoside-diphosphate kinase: ndk (IC807_07200).
Step 3: UTP => CTP. ATP + UTP + Ammonia <=> ADP + Orthophosphate + CTP (R00571, EC 6.3.4.2). Catalysed by CTP synthase: IC807_12980. Alternatively: ATP + UTP + L-Glutamine + H2O <=> ADP + Orthophosphate + CTP + L-Glutamate (R00573, EC 6.3.4.2). Catalysed by CTP synthase: IC807_12980.
Step 4: CTP <=> CDP. ATP + CDP <=> ADP + CTP (R00570, EC 2.7.4.6). Catalysed by nucleoside-diphosphate kinase: ndk.

[Reaction sequence 8]
Step 1: L-Aspartate => Iminoaspartate. L-Aspartate + Oxygen <=> Iminoaspartate + Hydrogen peroxide (R00481, EC 1.4.3.16). Catalysed by L-aspartate oxidase: nadB (IC807_09145).
Step 2: Iminoaspartate => Quinolinate. Quinolinate + 2 H2O + Orthophosphate <=> Iminoaspartate + Glycerone phosphate (R04292, EC 2.5.1.72). Catalysed by quinolinate synthase: nadA (IC807_09135).
Step 3: Quinolinate => Nicotinate D-ribonucleotide. Nicotinate D-ribonucleotide + Diphosphate + CO2 <=> Quinolinate + 5-Phospho-alpha-D-ribose 1-diphosphate (R03348, EC 2.4.2.19). Catalysed by nicotinate-nucleotide pyrophosphorylase (carboxylating): nadC (IC807_09140).
Step 4: Nicotinate D-ribonucleotide => Deamino-NAD+. ATP + Nicotinate D-ribonucleotide <=> Diphosphate + Deamino-NAD+ (R03005, EC 2.7.7.18). Catalysed by nicotinate-nucleotide adenylyltransferase: IC807_08755.
Step 5: Deamino-NAD+ => NAD+. ATP + Deamino-NAD+ + Ammonia <=> AMP + Diphosphate + NAD+ (R00189, EC 6.3.1.5). Catalysed by NAD+ synthase: nadE (IC807_09120).

[Reaction sequence 9]
Step 1: L-Valine <=> 3-Methyl-2-oxobutanoic acid. L-Valine + 2-Oxoglutarate <=> 3-Methyl-2-oxobutanoic acid + L-Glutamate (R01214, EC 2.6.1.42). Catalysed by branched-chain amino acid aminotransferase: ilvE (IC807_09450).
Step 2: 3-Methyl-2-oxobutanoic acid => 2-Dehydropantoate. 5,10-Methylenetetrahydrofolate + 3-Methyl-2-oxobutanoic acid + H2O <=> Tetrahydrofolate + 2-Dehydropantoate (R01226, EC 2.1.2.11). Catalysed by 3-methyl-2-oxobutanoate hydroxymethyltransferase: panB (IC807_07050).
Step 3: 2-Dehydropantoate => (R)-Pantoate. (R)-Pantoate + NADP+ <=> 2-Dehydropantoate + NADPH + H+ (R02472, EC 1.1.1.169). Catalysed by 2-dehydropantoate 2-reductase: IC807_01205, IC807_16620.
Step 4: New starting compound: L-Aspartate => beta-Alanine. L-Aspartate <=> beta-Alanine + CO2 (R00489, EC 4.1.1.11). Catalysed by aspartate 1-decarboxylase: panD (IC807_07040).
Step 5: (R)-Pantoate + beta-Alanine => Pantothenate. ATP + (R)-Pantoate + beta-Alanine <=> AMP + Diphosphate + Pantothenate (R02473, EC 6.3.2.1). Catalysed by pantoate--beta-alanine ligase: IC807_07045.

[Reaction sequence 10]
Step 1: Pantothenate => D-4'-Phosphopantothenate. ATP + Pantothenate <=> ADP + D-4'-Phosphopantothenate (R03018, EC 2.7.1.33). Catalysed by type III pantothenate kinase: IC807_13855.
Step 2: D-4'-Phosphopantothenate => (R)-4'-Phosphopantothenoyl-L-cysteine. CTP + D-4'-Phosphopantothenate + L-Cysteine <=> CMP + Diphosphate + (R)-4'-Phosphopantothenoyl-L-cysteine (R04231, EC 6.3.2.5). Catalysed by phosphopantothenoylcysteine decarboxylase / phosphopantothenate---cysteine ligase: coaBC (IC807_01450).
Step 3: (R)-4'-Phosphopantothenoyl-L-cysteine => Pantetheine 4'-phosphate. (R)-4'-Phosphopantothenoyl-L-cysteine <=> Pantetheine 4'-phosphate + CO2 (R03269, EC 4.1.1.36). Catalysed by phosphopantothenoylcysteine decarboxylase / phosphopantothenate---cysteine ligase: coaBC.
Step 4: Pantetheine 4'-phosphate => Dephospho-CoA. ATP + Pantetheine 4'-phosphate <=> Diphosphate + Dephospho-CoA (R03035, EC 2.7.7.3). Catalysed by pantetheine-phosphate adenylyltransferase: coaD (IC807_01160).
Step 5: Dephospho-CoA => CoA. ATP + Dephospho-CoA <=> ADP + CoA (R00130, EC 2.7.1.24). Catalysed by dephospho-CoA kinase: IC807_09855.

[Reaction sequence 11]
Step 1: Pimeloyl-[acyl-carrier protein] => 8-Amino-7-oxononanoate. Pimeloyl-[acyl-carrier protein] + L-Alanine <=> 8-Amino-7-oxononanoate + Acyl-carrier protein + CO2 (R10124, EC 2.3.1.47). Catalysed by 8-amino-7-oxononanoate synthase: bioF (IC807_06750).
Step 2: New starting compound: Pimeloyl-CoA => 8-Amino-7-oxononanoate. Pimeloyl-CoA + L-Alanine <=> 8-Amino-7-oxononanoate + CoA + CO2 (R03210, EC 2.3.1.47). Catalysed by 8-amino-7-oxononanoate synthase: bioF.
Step 3: 8-Amino-7-oxononanoate => 7,8-Diaminononanoate. S-Adenosyl-L-methionine + 8-Amino-7-oxononanoate <=> S-Adenosyl-4-methylthio-2-oxobutanoate + 7,8-Diaminononanoate (R03231, EC 2.6.1.62). Catalysed by adenosylmethionine---8-amino-7-oxononanoate aminotransferase: bioA (IC807_11230).
Step 4: 7,8-Diaminononanoate => Dethiobiotin. ATP + 7,8-Diaminononanoate + CO2 <=> ADP + Orthophosphate + Dethiobiotin (R03182, EC 6.3.3.3). Catalysed by dethiobiotin synthetase: bioD (IC807_11235).
Step 5: Dethiobiotin => Biotin. Dethiobiotin + Sulfur donor + 2 S-Adenosyl-L-methionine + 2 e- + 2 H+ <=> Biotin + 2 L-Methionine + 2 5'-Deoxyadenosine (R01078, EC 2.8.1.6). Catalysed by biotin synthase: bioB (IC807_03910).

[Reaction sequence 12]
Step 1: GTP => (8S)-3',8-Cyclo-7,8-dihydroguanosine 5'-triphosphate. GTP + S-Adenosyl-L-methionine + Reduced acceptor <=> (8S)-3',8-Cyclo-7,8-dihydroguanosine 5'-triphosphate + 5'-Deoxyadenosine + L-Methionine + Acceptor (R09394, EC 4.1.99.22). Catalysed by GTP 3',8-cyclase: moaA (IC807_17530).
Step 2: (8S)-3',8-Cyclo-7,8-dihydroguanosine 5'-triphosphate => Precursor Z. (8S)-3',8-Cyclo-7,8-dihydroguanosine 5'-triphosphate + H2O <=> Precursor Z + Diphosphate (R11372, EC 4.6.1.17). Catalysed by cyclic pyranopterin monophosphate synthase: moaC (IC807_14850).
Step 3: Precursor Z => Molybdopterin. Precursor Z + 2 Thiocarboxy-[sulfur-carrier protein] <=> Molybdopterin + 2 Sulfur-carrier protein (R09395, EC 2.8.1.12). Catalysed by molybdopterin synthase catalytic subunit: IC807_17550.
Step 4: Molybdopterin => Adenylated molybdopterin. ATP + Molybdopterin <=> Diphosphate + Adenylated molybdopterin (R09726, EC 2.7.7.75). Catalysed by molybdopterin adenylyltransferase: IC807_10015.
Step 5: Adenylated molybdopterin => Molybdoenzyme molybdenum cofactor. Adenylated molybdopterin + Molybdate <=> Molybdoenzyme molybdenum cofactor + AMP + H2O (R09735, EC 2.10.1.1). Catalysed by molybdopterin molybdotransferase: IC807_17540.

[Reaction sequence 13]
Step 1: IMP => N6-(1,2-Dicarboxyethyl)-AMP. GTP + IMP + L-Aspartate <=> GDP + Orthophosphate + N6-(1,2-Dicarboxyethyl)-AMP (R01135, EC 6.3.4.4). Catalysed by adenylosuccinate synthase: IC807_13365.
Step 2: N6-(1,2-Dicarboxyethyl)-AMP => AMP. N6-(1,2-Dicarboxyethyl)-AMP <=> Fumarate + AMP (R01083, EC 4.3.2.2). Catalysed by adenylosuccinate lyase: purB (IC807_14965).
Step 3: AMP => ADP. ATP + AMP <=> 2 ADP (R00127, EC 2.7.4.3). Catalysed by adenylate kinase: IC807_14235.
Step 4: ADP => ATP. ATP + NDP <=> ADP + Nucleoside triphosphate (R00331, EC 2.7.4.6). Catalysed by nucleoside-diphosphate kinase: ndk.

[Reaction sequence 14]
Step 1: Octanoyl-[acp] => [Glycine cleavage system H]-N6-octanoyl-L-lysine. Octanoyl-[acp] + Glycine cleavage system H <=> [Glycine cleavage system H]-N6-octanoyl-L-lysine + Acyl-carrier protein (R12428, EC 2.3.1.181). Catalysed by lipoyl(octanoyl) transferase: IC807_08260.
Step 2: [Glycine cleavage system H]-N6-octanoyl-L-lysine => Dihydrolipoylprotein. [Glycine cleavage system H]-N6-octanoyl-L-lysine + [Fe-S] cluster scaffold protein carrying a [4Fe-4S]2+ cluster + 2 S-Adenosyl-L-methionine + 2 Reduced [2Fe-2S] ferredoxin + 8 H+ <=> Dihydrolipoylprotein + [Fe-S] cluster scaffold protein + 2 Hydrogen sulfide + 4 Fe2+ + 2 L-Methionine + 2 5'-Deoxyadenosine + 2 Oxidized [2Fe-2S] ferredoxin (R12424, EC 2.8.1.8). Catalysed by lipoyl synthase: lipA (IC807_11020).
Step 3: Dihydrolipoylprotein => Enzyme N6-(dihydrolipoyl)lysine. Dihydrolipoylprotein + Lipoyl-carrier protein E2 <=> Glycine cleavage system H + Enzyme N6-(dihydrolipoyl)lysine (R12432, EC 2.3.1.204). Catalysed by lipoyl-[GcvH]:protein N-lipoyltransferase: IC807_13100.

[Reaction sequence 15]
Step 1: Uroporphyrinogen III => Precorrin 2. Reaction R03194 (cobA), as in step 6 of reaction sequence 5.
Step 2: Precorrin 2 => Sirohydrochlorin. Reaction R03947 (IC807_15710), as in step 7 of reaction sequence 5.
Step 3: Sirohydrochlorin => Cobalt-sirohydrochlorin. Sirohydrochlorin + Cobalt ion <=> Cobalt-sirohydrochlorin + 2 H+ (R05807, EC 4.99.1.3). Catalysed by sirohydrochlorin cobaltochelatase: IC807_05180.
Step 4: Cobalt-sirohydrochlorin => Cobalt-factor III. Cobalt-sirohydrochlorin + S-Adenosyl-L-methionine <=> Cobalt-factor III + S-Adenosyl-L-homocysteine (R05808, EC 2.1.1.151). Catalysed by precorrin-2/cobalt-factor-2 C20-methyltransferase: cobI (IC807_05155).

The pathway described above: Biosynthesis of cofactors - Geobacillus zalihae
KEGG pathway gza01240
Class: Pathway map
